One subsystem of Path2Models BMID000000140862, a genome-scale metabolic model of Helicobacter pylori (strain B38): 7 reactions and 12 genes.
The model assigns no subsystems; reactions are grouped by the KEGG pathway of their KEGG reaction, so a group may be only a fragment of its pathway. Arrows are two-way because the pipeline did not curate directions.

- CoA + acetoacetyl-CoA(4-) <=> 2 acetyl-CoA(4-) in the intracellular. Acetyl-CoA:acetyl-CoA C-acetyltransferase (EC 2.3.1.16, 2.3.1.9), encoded by HELPY_0683.
- H(+) + malonyl-CoA(5-) + ADP + phosphate <=> acetyl-CoA(4-) + ATP + bicarbonate in the intracellular. Acetyl-CoA:carbon-dioxide ligase (ADP-forming) (EC 6.4.1.2), encoded by HELPY_0819 or HELPY_0936 or HELPY_1054 or HELPY_1055.
- CoA + propanoyl phosphate <=> propionyl-CoA(4-) + phosphate in the intracellular. propanoyl-CoA:phosphate propanoyltransferase (EC 2.3.1.8, 2.3.1.n10), encoded by HELPY_0889.
- H(+) + AMP + propionyl-CoA(4-) <=> CoA + propanoyl-AMP(1-) in the intracellular. Propionyladenylate:CoA propionyltransferase (EC 6.2.1.1, 6.2.1.17), encoded by HELPY_0405.
- H(+) + ATP + propionate <=> diphosphate(3-) + propanoyl-AMP(1-) in the intracellular. ATP:propanoate adenylyltransferase (EC 2.8.3.1, 6.2.1.1, 6.2.1.17), encoded by HELPY_0405.
- 2 H(+) + CO(2) + 2 reduced ferredoxin + propionyl-CoA(4-) <=> CoA + 2-oxobutanoate + 2 oxidized ferredoxin in the intracellular. 2-oxobutanoate:ferredoxin 2-oxidoreductase (CoA-propanoylating) (EC 1.2.7.1, 1.2.7.2), encoded by HELPY_1077 or HELPY_1078 or HELPY_1079 or HELPY_1081.
- (2S,3R)-3-hydroxybutane-1,2,3-tricarboxylate <=> (Z)-but-2-ene-1,2,3-tricarboxylate + H2O in the intracellular. (2S,3R)-3-Hydroxybutane-1,2,3-tricarboxylate hydro-lyase (EC 4.2.1.99), encoded by HELPY_0585.

Subsystem: Propanoate metabolism